Model Exported from COBRA Toolbox (gksuraishkumar/SPUM): Exchange reaction (part 7 of 7)
Organism: an organism or community that the file does not name
1139 reactions and 797 genes.

- H+ + NADPH + 5-Amino-6-(5-phosphoribosylamino)uracil -> NADP+ + 5-Amino-6-(5-phosphoribitylamino)uracil in the cytoplasm. 5-amino-6-(5-phosphoribosylamino)uracil reductase (EC 1.1.1.193), encoded by COBRAProtein532 [BMD_1919].
- NAD+ + ATP -> H+ + NADP+ + ADP in the cytoplasm. NAD+ kinase (EC 2.7.1.23), encoded by COBRAProtein547 [BMD_4786] or COBRAProtein546 [BMD_0730].
- H+ + ATP + NicotinamideD-ribonucleotide <-> NAD+ + Diphosphate in the cytoplasm. ATP:nicotinamide-nucleotide adenylyltransferase (EC 2.7.7.18), encoded by COBRAProtein542 [BMD_2162] or COBRAProtein543 [BMD_4568].
- ATP + Pantetheine -> H+ + ADP + Pantetheine4-phosphate in the cytoplasm. pantetheine kinase (EC 2.7.1.33), encoded by COBRAProtein560 [BMD_0090].
- ATP + CO2 + 7,8-Diaminononanoate -> 3 H+ + ADP + Orthophosphate + Dethiobiotin in the cytoplasm. dethiobiotin synthetase (EC 6.3.3.3), encoded by COBRAProtein581 [BMD_0829].
- H2O + H+ + GTP -> Formamidopyrimidinenucleosidetriphosphate in the cytoplasm. GTP cyclohydrolase I (EC 3.5.4.16), encoded by COBRAProtein585 [BMD_4319] or COBRAProtein584 [BMD_1089].
- H2O + Formamidopyrimidinenucleosidetriphosphate -> 2 H+ + Formate + 2,5-Diaminopyrimidinenucleosidetriphosphate in the cytoplasm. GTP cyclohydrolase I (EC 3.5.4.16), encoded by COBRAProtein585 [BMD_4319] or COBRAProtein584 [BMD_1089].
- 2,5-Diaminopyrimidinenucleosidetriphosphate -> 2,5-Diamino-6-(5-triphosphoryl-3,4-trihydroxy-2-oxopentyl)-amino-4-oxopyrimidine in the cytoplasm. GTP cyclohydrolase I (EC 3.5.4.16), encoded by COBRAProtein585 [BMD_4319] or COBRAProtein584 [BMD_1089].
- 2,5-Diamino-6-(5-triphosphoryl-3,4-trihydroxy-2-oxopentyl)-amino-4-oxopyrimidine -> H2O + 2-Amino-4-hydroxy-6-(erythro-1,2,3-trihydroxypropyl)dihydropteridinetriphosphate in the cytoplasm. GTP cyclohydrolase I (EC 3.5.4.16), encoded by COBRAProtein585 [BMD_4319] or COBRAProtein584 [BMD_1089].
- 2-Amino-4-hydroxy-6-(erythro-1,2,3-trihydroxypropyl)dihydropteridinetriphosphate -> Triphosphate + 6-Pyruvoyltetrahydropterin in the cytoplasm. 2-amino-4-hydroxy-6-(erythro-1,2,3-trihydroxypropyl) dihydropteridine triphosphate lyase (EC 4.2.3.12), encoded by COBRAProtein586 [BMD_1256].
- 3 H2O + 2-Amino-4-hydroxy-6-(erythro-1,2,3-trihydroxypropyl)dihydropteridinetriphosphate -> 2 H+ + 3 Orthophosphate + 7,8-Dihydroneopterin in the cytoplasm. alkaline phosphatase D (phoD) (EC 3.1.3.1), encoded by COBRAProtein587 [BMD_5082] or COBRAProtein528 [BMD_1205].
- 7,8-Dihydroneopterin -> Glycolaldehyde + 2-Amino-4-hydroxy-6-hydroxymethyl-7,8-dihydropteridine in the cytoplasm. dihydroneopterin aldolase (EC 4.1.2.25), encoded by COBRAProtein588 [BMD_0096].
- ATP + 2-Amino-4-hydroxy-6-hydroxymethyl-7,8-dihydropteridine -> H+ + AMP + 2-Amino-7,8-dihydro-4-hydroxy-6-(diphosphooxymethyl)pteridine in the cytoplasm. ATP:2-amino-4-hydroxy-6-hydroxymethyl-7,8-dihydropteridine (EC 2.7.6.3), encoded by COBRAProtein589 [BMD_0097].
- NAD+ + H2O + Glycolaldehyde -> NADH + 2 H+ + Glycolate in the cytoplasm. glycolaldehyde dehydrogenase (EC 1.2.1.21), no gene assigned.
- O2 + 7,8-Dihydroneopterin -> Formate + Glycolaldehyde + 7,8-Dihydroxanthopterin in the cytoplasm. 7,8-dihydroneopterin oxygenase (EC 1.13.11.81), encoded by COBRAProtein588 [BMD_0096].
- 7,8-Dihydroneopterin <-> 7,8-Dihydromonapterin in the cytoplasm. 7,8-dihydroneopterin epimerase (EC 5.1.99.8), encoded by COBRAProtein588 [BMD_0096].
- 3 H2O + 2-Amino-4-hydroxy-6-(erythro-1,2,3-trihydroxypropyl)dihydropteridinetriphosphate -> 3 Orthophosphate + 7,8-Dihydroneopterin in the cytoplasm. alkaline phosphatase (EC 3.1.3.1), encoded by COBRAProtein529 [BMD_1496] or COBRAProtein528 [BMD_1205] or COBRAProtein587 [BMD_5082].
- H2O + 2-Amino-4-hydroxy-6-(erythro-1,2,3-trihydroxypropyl)dihydropteridinetriphosphate -> Acetaldehyde + Triphosphate + 6-Carboxy-5,6,7,8-tetrahydropterin in the cytoplasm. 6-carboxytetrahydropterin synthase (EC 4.1.2.50), encoded by COBRAProtein586 [BMD_1256].
- 6-Carboxy-5,6,7,8-tetrahydropterin -> Ammonia + 7-Carboxy-7-carbaguanine in the cytoplasm. 7-carboxy-7-deazaguanine synthase (EC 4.3.99.3), encoded by COBRAProtein1075 [BMD_1257].
- Ammonia + ATP + 7-Carboxy-7-carbaguanine -> H2O + ADP + Orthophosphate + 7-Cyano-7-carbaguanine in the cytoplasm. 7-cyano-7-deazaguanine synthase (EC 6.3.4.20), encoded by COBRAProtein1085 [BMD_1255].
- 2 H+ + 2 NADPH + 7-Cyano-7-carbaguanine -> 2 NADP+ + 7-Aminomethyl-7-carbaguanine in the cytoplasm. preQ1 synthase (EC 1.7.1.13), encoded by COBRAProtein1058 [BMD_1258].
- uroporphyrinogenI -> 4 H+ + 4 CO2 + coproporphyrinogenI in the cytoplasm. uroporphyrinogen decarboxylase (EC 4.1.1.37), encoded by COBRAProtein607 [BMD_0601].
- 3 O2 + 2 ProtoporphyrinogenIX -> 6 H2O + 2 Protoporphyrin in the cytoplasm. oxygen-dependent protoporphyrinogen oxidase (EC 1.3.3.4), encoded by COBRAProtein612 [BMD_3961] or COBRAProtein611 [BMD_0603].
- Protoporphyrin + Fe2+ -> 2 H+ + Heme in the cytoplasm. ferrochelatase (EC 4.99.1.1), encoded by COBRAProtein615 [BMD_0602].
- ATP + Cob(I)yrinatea,cdiamide -> Triphosphate + Adenosylcobyrinatea,cdiamide in the cytoplasm. cob(I)alamin adenosyltransferase (EC 2.5.1.17), encoded by COBRAProtein635 [BMD_2594] or COBRAProtein634 [BMD_1957].
- H+ + ATP + cobinamide -> Triphosphate + Adenosylcobinamide in the cytoplasm. cob(I)yrinic acid a,c-diamide adenosyltransferase (EC 2.5.1.17), encoded by COBRAProtein635 [BMD_2594] or COBRAProtein634 [BMD_1957].
- H+ + L-ThreonineO-3-phosphate <-> CO2 + D-1-Aminopropan-2-olO-phosphate in the cytoplasm. L-threonine-O-3-phosphate carboxy-lyase (EC 4.1.1.81), encoded by COBRAProtein639 [BMD_1952].
- H2O + alpha-ribazole5-phosphate -> Orthophosphate + alpha-Ribazole in the cytoplasm. alpha-ribazole 5-phosphate phosphatase (EC 3.1.3.73), encoded by COBRAProtein641 [BMD_1955]. PMID 9660189, 12195810.
- ATP + pyridoxal -> H+ + ADP + Pyridoxalphosphate in the cytoplasm. pyridoxine kinase (EC 2.7.1.35), encoded by COBRAProtein656 [BMD_5201]. PMID 12195810, 12196147.
- ATP + pyridoxamine -> H+ + ADP + pyridoxamine5-phosphate in the cytoplasm. pyridoxine kinase (EC 2.7.1.35), encoded by COBRAProtein656 [BMD_5201].
- ATP + pyridoxine -> H+ + ADP + pyridoxine5-phosphate in the cytoplasm. pyridoxine kinase (EC 2.7.1.35), encoded by COBRAProtein656 [BMD_5201].
- H2O + ADP-ribose -> 2 H+ + AMP + D-Ribose5-phosphate in the cytoplasm. ADPribose diphosphatase (EC 3.6.1.13), encoded by COBRAProtein657 [BMD_4387].
- ATP + GDP -> ADP + GTP in the cytoplasm. nucleoside-diphosphate kinase (EC 2.7.4.6), encoded by COBRAProtein677 [BMD_4314].
- ATP + GTP -> AMP + Guanosine3-diphosphate5-triphosphate in the cytoplasm. GTP pyrophosphokinase (EC 2.7.6.5), encoded by COBRAProtein687 [BMD_4617] or COBRAProtein686 [BMD_0729].
- ATP + dIDP -> ADP + dITP in the cytoplasm. nucleoside-diphosphate kinase (EC 2.7.4.6), encoded by COBRAProtein677 [BMD_4314].
- H2O + dITP -> H+ + Diphosphate + 2-Deoxyinosine5-phosphate in the cytoplasm. dITP/XTP pyrophosphatase (EC 3.6.1.66), encoded by COBRAProtein689 [BMD_4689].
- H2O + XTP -> H+ + Diphosphate + Xanthosine5-phosphate in the cytoplasm. XTP/dITP diphosphatase (EC 3.6.1.66), encoded by COBRAProtein689 [BMD_4689].
- H2O + 2 H+ + Allantoate -> Ammonia + CO2 + Ureidoglycine in the cytoplasm. allantoate deiminase (allC) (EC 3.5.3.9), encoded by COBRAProtein694 [BMD_3036].
- ATP + UDP <-> ADP + UTP in the cytoplasm. nucleoside-diphosphate kinase (EC 2.7.4.6), encoded by COBRAProtein677 [BMD_4314].
- Ammonia + ATP + UTP -> 2 H+ + ADP + Orthophosphate + CTP in the cytoplasm. CTP synthase (EC 6.3.4.2), encoded by COBRAProtein712 [BMD_5165].
- ATP + CDP -> ADP + CTP in the cytoplasm. nucleoside-diphosphate kinase (EC 2.7.4.6), encoded by COBRAProtein677 [BMD_4314].
- ADP + CDP <-> ATP + CMP in the cytoplasm. cytidylate kinase (EC 2.7.4.25), encoded by COBRAProtein713 [BMD_4332].
- H2O [cytoplasm] + ATP [cytoplasm] + gly-asp-L_e [extracellular] -> H+ [cytoplasm] + ADP [cytoplasm] + Orthophosphate [cytoplasm] + gly-asp-L [cytoplasm]. Dipeptide transport via ABC system (gly-asp), encoded by COBRAProtein724 [BMD_1460] and COBRAProtein723 [BMD_1458] and COBRAProtein722 [BMD_1457].
- H2O [cytoplasm] + ATP [cytoplasm] + ala-L-asp-L_e [extracellular] -> H+ [cytoplasm] + ADP [cytoplasm] + Orthophosphate [cytoplasm] + ala-L-asp-L [cytoplasm]. Dipeptide transport via ABC system (ala-asp), encoded by COBRAProtein724 [BMD_1460] and COBRAProtein723 [BMD_1458] and COBRAProtein722 [BMD_1457].
- H2O [cytoplasm] + ATP [cytoplasm] + ala-L-Thr-L_e [extracellular] -> H+ [cytoplasm] + ADP [cytoplasm] + Orthophosphate [cytoplasm] + ala-L-Thr-L [cytoplasm]. Dipeptide transport via ABC system (ala-thr), encoded by COBRAProtein724 [BMD_1460] and COBRAProtein723 [BMD_1458] and COBRAProtein722 [BMD_1457].
- H2O [cytoplasm] + ATP [cytoplasm] + gly-pro-L_e [extracellular] -> H+ [cytoplasm] + ADP [cytoplasm] + Orthophosphate [cytoplasm] + gly-pro-L [cytoplasm]. Dipeptide transport via ABC system (gly-pro), encoded by COBRAProtein724 [BMD_1460] and COBRAProtein723 [BMD_1458] and COBRAProtein722 [BMD_1457].
- H2O [cytoplasm] + ATP [cytoplasm] + gly-asn-L_e [extracellular] -> H+ [cytoplasm] + ADP [cytoplasm] + Orthophosphate [cytoplasm] + gly-asn-L [cytoplasm]. Dipeptide transport via ABC system (gly-asn), encoded by COBRAProtein724 [BMD_1460] and COBRAProtein723 [BMD_1458] and COBRAProtein722 [BMD_1457].
- H2O [cytoplasm] + ATP [cytoplasm] + Gly-Met_e [extracellular] -> H+ [cytoplasm] + ADP [cytoplasm] + Orthophosphate [cytoplasm] + Gly-Met [cytoplasm]. Dipeptide transport via ABC system (gly-met), encoded by COBRAProtein724 [BMD_1460] and COBRAProtein723 [BMD_1458] and COBRAProtein722 [BMD_1457].
- H2O [cytoplasm] + ATP [cytoplasm] + met-L-ala-L_e [extracellular] -> H+ [cytoplasm] + ADP [cytoplasm] + Orthophosphate [cytoplasm] + met-L-ala-L [cytoplasm]. Dipeptide transport via ABC system (met-ala), encoded by COBRAProtein724 [BMD_1460] and COBRAProtein723 [BMD_1458] and COBRAProtein722 [BMD_1457].
- H2O [cytoplasm] + ATP [cytoplasm] + Ala-Leu_e [extracellular] -> H+ [cytoplasm] + ADP [cytoplasm] + Orthophosphate [cytoplasm] + Ala-Leu [cytoplasm]. Dipeptide transport via ABC system (ala-leu), encoded by COBRAProtein724 [BMD_1460] and COBRAProtein723 [BMD_1458] and COBRAProtein722 [BMD_1457].
- H2O [cytoplasm] + ATP [cytoplasm] + Gly-Tyr_e [extracellular] -> H+ [cytoplasm] + ADP [cytoplasm] + Orthophosphate [cytoplasm] + Gly-Tyr [cytoplasm]. Dipeptide transport via ABC system (gly-tyr), encoded by COBRAProtein724 [BMD_1460] and COBRAProtein723 [BMD_1458] and COBRAProtein722 [BMD_1457].
- H2O [cytoplasm] + ATP [cytoplasm] + Gly-Cys_e [extracellular] -> H+ [cytoplasm] + ADP [cytoplasm] + Orthophosphate [cytoplasm] + Cys-Gly [cytoplasm]. Dipeptide transport via ABC system (gly-cys), encoded by COBRAProtein724 [BMD_1460] and COBRAProtein723 [BMD_1458] and COBRAProtein722 [BMD_1457].
- H2O [cytoplasm] + ATP [cytoplasm] + gly-glu-L_e [extracellular] -> H+ [cytoplasm] + ADP [cytoplasm] + Orthophosphate [cytoplasm] + gly-glu-L [cytoplasm]. Dipeptide transport via ABC system (gly-glu), encoded by COBRAProtein724 [BMD_1460] and COBRAProtein723 [BMD_1458] and COBRAProtein722 [BMD_1457].
- H2O [cytoplasm] + ATP [cytoplasm] + ala-L-glu-L_e [extracellular] -> H+ [cytoplasm] + ADP [cytoplasm] + Orthophosphate [cytoplasm] + ala-L-glu-L [cytoplasm]. Dipeptide transport via ABC system (ala-glu), encoded by COBRAProtein724 [BMD_1460] and COBRAProtein723 [BMD_1458] and COBRAProtein722 [BMD_1457].
- H2O [cytoplasm] + ATP [cytoplasm] + Gly-Gln_e [extracellular] -> H+ [cytoplasm] + ADP [cytoplasm] + Orthophosphate [cytoplasm] + Gly-Gln [cytoplasm]. Dipeptide transport via ABC system (gly-gln), encoded by COBRAProtein724 [BMD_1460] and COBRAProtein723 [BMD_1458] and COBRAProtein722 [BMD_1457].
- H2O [cytoplasm] + ATP [cytoplasm] + Ala-Gln_e [extracellular] -> H+ [cytoplasm] + ADP [cytoplasm] + Orthophosphate [cytoplasm] + Ala-Gln [cytoplasm]. Dipeptide transport via ABC system (ala-gln), encoded by COBRAProtein724 [BMD_1460] and COBRAProtein723 [BMD_1458] and COBRAProtein722 [BMD_1457].
- H2O [cytoplasm] + ATP [cytoplasm] + Ala-His_e [extracellular] -> H+ [cytoplasm] + ADP [cytoplasm] + Orthophosphate [cytoplasm] + Ala-His [cytoplasm]. Dipeptide transport via ABC system (ala-his), encoded by COBRAProtein724 [BMD_1460] and COBRAProtein723 [BMD_1458] and COBRAProtein722 [BMD_1457].
- H2O [cytoplasm] + ATP [cytoplasm] + L-alanylglycine_e [extracellular] -> H+ [cytoplasm] + ADP [cytoplasm] + Orthophosphate [cytoplasm] + L-alanylglycine [cytoplasm]. Dipeptide transport via ABC system (ala-gly), encoded by COBRAProtein724 [BMD_1460] and COBRAProtein723 [BMD_1458] and COBRAProtein722 [BMD_1457].
- H2O [cytoplasm] + ATP [cytoplasm] + Gly-Phe_e [extracellular] -> H+ [cytoplasm] + ADP [cytoplasm] + Orthophosphate [cytoplasm] + Gly-Phe [cytoplasm]. Gly-Phe ABC transporters, encoded by COBRAProtein724 [BMD_1460] and COBRAProtein723 [BMD_1458] and COBRAProtein722 [BMD_1457].
- H2O [cytoplasm] + ATP [cytoplasm] + Gly-Leu_e [extracellular] -> H+ [cytoplasm] + ADP [cytoplasm] + Orthophosphate [cytoplasm] + Gly-Leu [cytoplasm]. Gly-Leu ABC transporters, encoded by COBRAProtein724 [BMD_1460] and COBRAProtein723 [BMD_1458] and COBRAProtein722 [BMD_1457].
- H2O [cytoplasm] + ATP [cytoplasm] + Maltose_e [extracellular] -> H+ [cytoplasm] + ADP [cytoplasm] + Orthophosphate [cytoplasm] + Maltose [cytoplasm]. Maltose-ABC transport, encoded by COBRAProtein728 [BMD_0563] or COBRAProtein729 [BMD_1428] or COBRAProtein730 [BMD_2367].
- H2O [cytoplasm] + ATP [cytoplasm] + D-Glucose_e [extracellular] -> H+ [cytoplasm] + ADP [cytoplasm] + Orthophosphate [cytoplasm] + D-Glucose [cytoplasm]. D-Glucose-ABC transport, encoded by COBRAProtein733 [BMD_0932] and COBRAProtein732 [BMD_0931] and COBRAProtein731 [BMD_0930].
- H2O [cytoplasm] + ATP [cytoplasm] + L-Arabinose_e [extracellular] -> H+ [cytoplasm] + ADP [cytoplasm] + Orthophosphate [cytoplasm] + L-Arabinose [cytoplasm]. L-Arabinose-ABC transport, encoded by COBRAProtein733 [BMD_0932] and COBRAProtein732 [BMD_0931] and COBRAProtein731 [BMD_0930].
- H2O [cytoplasm] + ATP [cytoplasm] + Lactose_e [extracellular] -> H+ [cytoplasm] + ADP [cytoplasm] + Orthophosphate [cytoplasm] + Lactose [cytoplasm]. Lactose-ABC transport, encoded by COBRAProtein733 [BMD_0932] and COBRAProtein732 [BMD_0931] and COBRAProtein731 [BMD_0930].
- H2O [cytoplasm] + ATP [cytoplasm] + Glycinebetaine [extracellular] -> H+ [cytoplasm] + ADP [cytoplasm] + Orthophosphate [cytoplasm] + Glycinebetaine [cytoplasm]. Glycine betaine-ABC transport, encoded by (COBRAProtein749 [BMD_0860] or COBRAProtein751 [BMD_1523]) and (COBRAProtein748 [BMD_0859] or COBRAProtein752 [BMD_1524]) and (COBRAProtein750 [BMD_0861] or COBRAProtein753 [BMD_1525]).
- H2O [cytoplasm] + ATP [cytoplasm] + L-Proline_e [extracellular] -> H+ [cytoplasm] + ADP [cytoplasm] + Orthophosphate [cytoplasm] + L-Proline [cytoplasm]. L-Proline-ABC transport, encoded by (COBRAProtein749 [BMD_0860] or COBRAProtein751 [BMD_1523]) and (COBRAProtein748 [BMD_0859] or COBRAProtein752 [BMD_1524]) and (COBRAProtein750 [BMD_0861] or COBRAProtein753 [BMD_1525]).
- H2O [cytoplasm] + ATP [cytoplasm] + Choline [extracellular] -> H+ [cytoplasm] + ADP [cytoplasm] + Orthophosphate [cytoplasm] + Choline [cytoplasm]. Choline-ABC transport, encoded by COBRAProtein754 [BMD_3914] and COBRAProtein755 [BMD_3915].
- H2O [cytoplasm] + ATP [cytoplasm] + D-Methionine_e [extracellular] -> H+ [cytoplasm] + ADP [cytoplasm] + Orthophosphate [cytoplasm] + D-Methionine [cytoplasm]. D-Methionine-ABC transport, encoded by (COBRAProtein765 [BMD_4984] or COBRAProtein760 [BMD_1585] or COBRAProtein757 [BMD_1579]) and (COBRAProtein764 [BMD_4983] or COBRAProtein761 [BMD_1586] or COBRAProtein758 [BMD_1580]) and (COBRAProtein763 [BMD_4982] or COBRAProtein762 [BMD_1588] or COBRAProtein759 [BMD_1584] or COBRAProtein756 [BMD_1578]).
- H2O [cytoplasm] + ATP [cytoplasm] + Methanesulfonicacid_e [extracellular] -> H+ [cytoplasm] + ADP [cytoplasm] + Orthophosphate [cytoplasm] + Methanesulfonicacid [cytoplasm]. methanesulfonate transport via ABC system, encoded by COBRAProtein795 [BMD_4702] and COBRAProtein794 [BMD_4701] and COBRAProtein796 [BMD_4703].
- H2O [cytoplasm] + ATP [cytoplasm] + butanesulfonate_e [extracellular] -> H+ [cytoplasm] + ADP [cytoplasm] + Orthophosphate [cytoplasm] + butanesulfonate [cytoplasm]. butanesulfonate transport via ABC system, encoded by COBRAProtein795 [BMD_4702] and COBRAProtein794 [BMD_4701] and COBRAProtein796 [BMD_4703].
- H2O [cytoplasm] + ATP [cytoplasm] + hexanesulfonate_e [extracellular] -> H+ [cytoplasm] + ADP [cytoplasm] + Orthophosphate [cytoplasm] + hexanesulfonate [cytoplasm]. hexanesulfonate transport via ABC system, encoded by COBRAProtein795 [BMD_4702] and COBRAProtein794 [BMD_4701] and COBRAProtein796 [BMD_4703].
- H2O [cytoplasm] + ATP [cytoplasm] + ethanesulfonate_e [extracellular] -> H+ [cytoplasm] + ADP [cytoplasm] + Orthophosphate [cytoplasm] + ethanesulfonate [cytoplasm]. ethanesulfonate transport via ABC system, encoded by COBRAProtein795 [BMD_4702] and COBRAProtein794 [BMD_4701] and COBRAProtein796 [BMD_4703].
- H2O [cytoplasm] + ATP [cytoplasm] + Sulfoacetate_e [extracellular] -> H+ [cytoplasm] + ADP [cytoplasm] + Orthophosphate [cytoplasm] + Sulfoacetate [cytoplasm]. sulfoacetate transport via ABC system, encoded by COBRAProtein795 [BMD_4702] and COBRAProtein794 [BMD_4701] and COBRAProtein796 [BMD_4703].
- H2O [cytoplasm] + ATP [cytoplasm] + Spermidine_e [extracellular] -> H+ [cytoplasm] + ADP [cytoplasm] + Orthophosphate [cytoplasm] + Spermidine [cytoplasm]. Spermidine-ABC transport, encoded by COBRAProtein797 [BMD_0204] and COBRAProtein798 [BMD_0205] and COBRAProtein799 [BMD_0206] and COBRAProtein800 [BMD_0207].
- H2O [cytoplasm] + ATP [cytoplasm] + Putrescine_e [extracellular] -> H+ [cytoplasm] + ADP [cytoplasm] + Orthophosphate [cytoplasm] + Putrescine [cytoplasm]. Putrescine-ABC transport, encoded by COBRAProtein797 [BMD_0204] and COBRAProtein798 [BMD_0205] and COBRAProtein799 [BMD_0206] and COBRAProtein800 [BMD_0207].
- H2O [cytoplasm] + ATP [cytoplasm] + Co2+_e [extracellular] -> H+ [cytoplasm] + ADP [cytoplasm] + Orthophosphate [cytoplasm] + Co2+ [cytoplasm]. Cobalt -ABC transport, encoded by COBRAProtein806 [BMD_0162] and COBRAProtein807 [BMD_0163] and COBRAProtein808 [BMD_0164].
- Co2+_e [extracellular] <-> Co2+ [cytoplasm]. cobalt transport in/out via permease (no H+), encoded by COBRAProtein825 [BMD_3490] or COBRAProtein824 [BMD_1152] or COBRAProtein826 [BMD_3601] or COBRAProtein823 [BMD_0339].
- CO2_e [extracellular] <-> CO2 [cytoplasm]. CO2 transport via diffusion, no gene assigned.
- H2O [cytoplasm] <-> H2O_e [extracellular]. H2O transport via diffusion, no gene assigned.
- O2_e [extracellular] <-> O2 [cytoplasm]. O2 transport via diffusion, no gene assigned.
- Ammonia [extracellular] <-> Ammonia [cytoplasm]. Ammonia transport via diffusion, encoded by COBRAProtein818 [BMD_2615] or COBRAProtein819 [BMD_2944].
- Magnesium_e [extracellular] <-> Magnesium [cytoplasm]. magnesium transport in/out via permease (no H+), encoded by COBRAProtein825 [BMD_3490] or COBRAProtein824 [BMD_1152] or COBRAProtein826 [BMD_3601] or COBRAProtein823 [BMD_0339].
- Fe2+_e [extracellular] <-> Fe2+ [cytoplasm]. FE2+ transport, encoded by COBRAProtein828 [BMD_3536] or COBRAProtein829 [BMD_3537] or COBRAProtein827 [BMD_0896].
- 4 H+ + O2 + 4 Fe2+ -> 2 H2O + 4 Fe3+ in the cytoplasm. ferritin (EC 1.16.3.1), encoded by COBRAProtein613 [BMD_1538] or COBRAProtein614 [BMD_4554].
- arsenite [extracellular] <-> arsenite [cytoplasm]. transport arsenite, encoded by COBRAProtein843 [BMD_1906] or COBRAProtein842 [BMD_1871] or COBRAProtein841 [BMD_1071].
- H2O [cytoplasm] + ATP [cytoplasm] + Melibiose_e [extracellular] -> H+ [cytoplasm] + ADP [cytoplasm] + Orthophosphate [cytoplasm] + Melibiose [cytoplasm]. melibiose transport in via symport, encoded by (COBRAProtein860 [BMD_1425] and COBRAProtein861 [BMD_1426] and COBRAProtein862 [BMD_1427]) or (COBRAProtein863 [BMD_2369] and COBRAProtein864 [BMD_2370] and COBRAProtein865 [BMD_2371]) or (COBRAProtein866 [BMD_2738] and COBRAProtein867 [BMD_2739] and COBRAProtein868 [BMD_2740]) or (COBRAProtein869 [BMD_2829] and COBRAProtein870 [BMD_2830] and COBRAProtein871 [BMD_2831]) or COBRAProtein859 [BMD_0606].
- H2O [cytoplasm] + ATP [cytoplasm] + Raffinose [extracellular] -> H+ [cytoplasm] + ADP [cytoplasm] + Orthophosphate [cytoplasm] + Raffinose [cytoplasm]. Raffinose- ABC transport, encoded by (COBRAProtein860 [BMD_1425] and COBRAProtein861 [BMD_1426] and COBRAProtein862 [BMD_1427]) or (COBRAProtein863 [BMD_2369] and COBRAProtein864 [BMD_2370] and COBRAProtein865 [BMD_2371]) or (COBRAProtein866 [BMD_2738] and COBRAProtein867 [BMD_2739] and COBRAProtein868 [BMD_2740]) or (COBRAProtein869 [BMD_2829] and COBRAProtein870 [BMD_2830] and COBRAProtein871 [BMD_2831]) or COBRAProtein859 [BMD_0606].
- Thiamine_e [extracellular] -> Thiamine [cytoplasm]. thiamine transporter ThiT, encoded by COBRAProtein996 [BMD_2523].
- 2 H2O2 -> 2 H2O + O2 in the cytoplasm. catalase (EC 1.11.1.6), encoded by COBRAProtein998 [BMD_5226] or COBRAProtein997 [BMD_3040].
- NADH + H+ + H2O2 -> NAD+ + 2 H2O in the cytoplasm. diphosphopyridine nucleotide oxidase (EC 1.11.1.1), no gene assigned.
- H2O + ATP -> H+ + ADP + Orthophosphate in the cytoplasm. ATP maintenance, no gene assigned.
- H2O + 5-Hydroxy-N-formyl-L-kynurenine -> Formate + 5-Hydroxykynurenine in the cytoplasm. arylformamidase (EC 3.5.1.9), encoded by COBRAProtein1030 [BMD_3569].
- 2-Carboxy-2,5-dihydro-5-oxofuran-2-acetate <-> CO2 + 5-oxo-4,5-dihydro-2-furylacetate in the cytoplasm. 4-carboxymuconolactone decarboxylase (EC 4.1.1.44), encoded by COBRAProtein1032 [BMD_3584] or COBRAProtein1033 [BMD_3639] or COBRAProtein1034 [BMD_5007].
- NAD+ + (R)-Malate -> Pyruvate + NADH + H+ + CO2 in the cytoplasm. D-malate dehydrogenase (decarboxylating) (EC 1.1.1.83), encoded by COBRAProtein210 [BMD_1915].
- O2 + Catechol -> 2-Hydroxymuconatesemialdehyde in the cytoplasm. catechol 2,3-dioxygenase (EC 1.13.11.2), encoded by COBRAProtein1045 [BMD_3962].
- NAD+ + H2O + 2-Hydroxymuconatesemialdehyde -> NADH + H+ + 2-Hydroxymuconate in the cytoplasm. 2-hydroxymuconate semialdehyde:NAD+ 6-oxidoreductase (EC 1.2.1.85), encoded by COBRAProtein25 [BMD_3575].
- 2-Hydroxymuconate -> gamma-Oxalocrotonate in the cytoplasm. 2-hydroxymuconate tautomerase (EC 5.3.2.6), encoded by COBRAProtein1037 [BMD_3570].
- O2 + 4-Methylcatechol -> 2-Hydroxy-5-methyl-cis,cis-muconicsemialdehyde in the cytoplasm. catechol 2,3-dioxygenase (EC 1.13.11.2), encoded by COBRAProtein1045 [BMD_3962].
- NAD+ + H2O + 2-Hydroxy-5-methyl-cis,cis-muconicsemialdehyde -> NADH + H+ + 2-Hydroxy-5-methyl-cis,cis-muconate in the cytoplasm. 2-hydroxy-5-methyl-cis,cis-muconic semialdehyde:NAD+ 6-oxidoreductase (EC 1.2.1.85), encoded by COBRAProtein25 [BMD_3575].
- 2-Hydroxy-5-methyl-cis,cis-muconate -> 2-Oxo-5-methyl-cis-muconate in the cytoplasm. 2-hydroxymuconate tautomerase (EC 5.3.2.6), encoded by COBRAProtein1037 [BMD_3570].
- 2-Oxo-5-methyl-cis-muconate -> CO2 + 2-Hydroxy-cis-hex-2,4-dienoate in the cytoplasm. 2-oxo-3-hexenedioate decarboxylase (EC 4.1.1.77), encoded by COBRAProtein1035 [BMD_3571].
- O2 + 3-Vinylcatechol -> 2-Hydroxy-6-oxoocta-2,4,7-trienoate in the cytoplasm. catechol 2,3-dioxygenase (EC 1.13.11.2), encoded by COBRAProtein1045 [BMD_3962].
- O2 + 4-Chlorocatechol -> 5-Chloro-2-hydroxymuconicsemialdehyde in the cytoplasm. catechol 2,3-dioxygenase (EC 1.13.11.2), encoded by COBRAProtein1045 [BMD_3962].
- NAD+ + H2O + 5-Oxopentanoate <-> NADH + H+ + Glutarate in the cytoplasm. glutarate-semialdehyde dehydrogenase (EC 1.2.1.20), encoded by COBRAProtein17 [BMD_1435] or COBRAProtein18 [BMD_4061].
- NAD+ + CoA + 2-Oxoadipate -> NADH + H+ + CO2 + Glutaryl-CoA in the cytoplasm. oxoglutarate dehydrogenase (succinyl-transferring) (EC 1.2.4.2), encoded by COBRAProtein272 [BMD_2926].
- ATP + di-trans,poly-cis-Undecaprenol -> ADP + di-trans,poly-cis-Undecaprenylphosphate in the cytoplasm. undecaprenol kinase (EC 2.7.1.66), encoded by COBRAProtein1066 [BMD_4536].
- H2O + 1-Acyl-sn-glycero-3-phosphocholine -> sn-glycero-3-Phosphocholine + Fattyacid in the cytoplasm. lysophospholipase (EC 3.1.1.5), encoded by COBRAProtein422 [BMD_4843].
- H2O + sn-glycero-3-Phosphocholine -> H+ + sn-Glycerol3-phosphate + Choline in the cytoplasm. glycerophosphoryl diester phosphodiesterase (glpQ) (EC 3.1.4.46), encoded by COBRAProtein510 [BMD_4432] or COBRAProtein509 [BMD_3995] or COBRAProtein508 [BMD_2657] or COBRAProtein507 [BMD_0466].
- FAD + sn-Glycerol3-phosphate -> FADH2 + Dihydroxyacetonephosphate in the cytoplasm. glycerol-3-phosphate dehydrogenase (EC 1.1.5.3), encoded by COBRAProtein423 [BMD_0535].
- H2O + 2-Acyl-sn-glycero-3-phosphocholine -> sn-glycero-3-Phosphocholine + Fattyacid in the cytoplasm. lysophospholipase (EC 3.1.1.5), encoded by COBRAProtein422 [BMD_4843].
- H2O + 2-Acyl-sn-glycero-3-phosphoethanolamine -> sn-Glycero-3-phosphoethanolamine + Fattyacid in the cytoplasm. lysophospholipase (EC 3.1.1.5), encoded by COBRAProtein422 [BMD_4843].
- H2O + sn-Glycero-3-phosphoethanolamine -> H+ + sn-Glycerol3-phosphate + Ethanolamine in the cytoplasm. glycerophosphoryl diester phosphodiesterase (glpQ) (EC 3.1.4.46), encoded by COBRAProtein510 [BMD_4432] or COBRAProtein509 [BMD_3995] or COBRAProtein508 [BMD_2657] or COBRAProtein507 [BMD_0466].
- H2O + 1-Acyl-sn-glycero-3-phosphoethanolamine -> sn-Glycero-3-phosphoethanolamine + Fattyacid in the cytoplasm. lysophospholipase (EC 3.1.1.5), encoded by COBRAProtein422 [BMD_4843].
- H2O + NicotinamideD-ribonucleotide -> Ammonia + NicotinateD-ribonucleotide in the cytoplasm. nicotinamide-nucleotide amidase (EC 3.5.1.42), encoded by COBRAProtein1070 [BMD_4107].
- H2O + Benzamide <-> Ammonia + benzoate in the cytoplasm. phosphoribosyl 1,2-cyclic phosphate phosphodiesterase (EC 3.1.4.55), encoded by COBRAProtein1071 [BMD_1044].
- 2-(1,2-Epoxy-1,2-dihydrophenyl)acetyl-CoA <-> 2-Oxepin-2(3H)-ylideneacetyl-CoA in the cytoplasm. 2-(1,2-epoxy-1,2-dihydrophenyl)acetyl-CoA isomerase (EC 5.3.3.18), encoded by COBRAProtein1079 [BMD_2326].
- 2-[(2R,5Z)-2-Carboxy-4-methylthiazol-5(2H)-ylidene]ethylphosphate <-> 2-(2-Carboxy-4-methylthiazol-5-yl)ethylphosphate in the cytoplasm. thiazole tautomerase (EC 5.3.99.10), encoded by COBRAProtein1080 [BMD_0551].
- ATP + (R)-Lipoate + Apoprotein -> AMP + Diphosphate + ProteinN6-(lipoyl)lysine in the cytoplasm. lipoate---protein ligase (EC 6.3.1.20), encoded by COBRAProtein1082 [BMD_0611] or COBRAProtein1083 [BMD_4467].
- (3R)-3-Hydroxybutanoyl-[acyl-carrierprotein] <-> H2O + But-2-enoyl-[acyl-carrierprotein] in the cytoplasm. (3R)-3-Hydroxybutanoyl-[acyl-carrier-protein] hydro-lyase|3-hydroxyacyl-[acyl-carrier-protein] dehydratase (n-C6:0)|3hydroxyacyl-acp dehydratase (c6:0) (EC 4.2.1.59), encoded by COBRAProtein576 [BMD_5123].
- NADH + H+ + But-2-enoyl-[acyl-carrierprotein] -> NAD+ + Butyryl-[acp] in the cytoplasm. aldehyde reductase (EC 1.3.1.9), encoded by COBRAProtein577 [BMD_3353].
- H+ + NADPH + But-2-enoyl-[acyl-carrierprotein] -> NADP+ + Butyryl-[acp] in the cytoplasm. Hexadecanoyl-[acyl-carrier protein:malonyl-CoA|C-acyltransferase(decarboxylating, oxoacyl- and enoyl-reducing and|thioester-hydrolysing) (EC 1.3.1.10), encoded by COBRAProtein577 [BMD_3353].
- (R)-3-Hydroxyhexanoyl-[acp] <-> H2O + trans-Hex-2-enoyl-[acp] in the cytoplasm. (3R)-3-Hydroxybutanoyl-[acyl-carrier-protein] hydro-lyase|3-hydroxyacyl-[acyl-carrier-protein] dehydratase (n-C10:0)|(3R)-3-Hydroxydecanoyl-[acyl-carrier protein] hydro-lyase|3hydroxyacyl-acp dehydratase (c10:0) (EC 4.2.1.59), encoded by COBRAProtein576 [BMD_5123].
- NADH + H+ + trans-Hex-2-enoyl-[acp] -> NAD+ + Hexanoyl-[acp] in the cytoplasm. Decanoyl-[acyl-carrier protein]:malonyl-CoA|C-acyltransferase(decarboxylating, oxoacyl- and enoyl-reducing)|enoyl-[acyl-carrier-protein] reductase (NADH) (n-C10:0)|2enoyl-acp reductase (c10:0) (EC 1.3.1.9), encoded by COBRAProtein577 [BMD_3353].
- H+ + NADPH + trans-Hex-2-enoyl-[acp] -> NADP+ + Hexanoyl-[acp] in the cytoplasm. UDP-N-acetyl-D-glucosamine 2-epimerase|UDP-N-acetyl-D-glucosamine 2-epimerase (Hydrolysis) (EC 1.3.1.10), encoded by COBRAProtein577 [BMD_3353].
- (R)-3-Hydroxydodecanoyl-[acp] <-> H2O + trans-Dodec-2-enoyl-[acp] in the cytoplasm. (3R)-3-Hydroxypalmitoyl-[acyl-carrier-protein] hydro-lyase|3-hydroxyacyl-[acyl-carrier-protein] dehydratase (n-C16:0)|3hydroxyacyl-acp dehydratase (c16:0) (EC 4.2.1.59), encoded by COBRAProtein576 [BMD_5123].
- H+ + NADPH + trans-Dodec-2-enoyl-[acp] -> NADP+ + Dodecanoyl-[acyl-carrierprotein] in the cytoplasm. Decanoyl-[acyl-carrier protein]:malonyl-CoA|C-acyltransferase(decarboxylating, oxoacyl- and enoyl-reducing and|thioester-hydrolysing)|enoyl-[acyl-carrier-protein] reductase (NADPH) (n-C10:0) (EC 1.3.1.10), encoded by COBRAProtein577 [BMD_3353].
- NADH + H+ + trans-Dodec-2-enoyl-[acp] -> NAD+ + Dodecanoyl-[acyl-carrierprotein] in the cytoplasm. Dodecanoyl-[acyl-carrier protein]:malonyl-CoA|C-acyltransferase(decarboxylating, oxoacyl- and enoyl-reducing)|enoyl-[acyl-carrier-protein] reductase (NADH) (n-C12:0)|2enoyl-acp reductase (c12:0) (EC 1.3.1.9), encoded by COBRAProtein577 [BMD_3353].
- (3R)-3-Hydroxypalmitoyl-[acyl-carrierprotein] <-> H2O + trans-Hexadec-2-enoyl-[acp] in the cytoplasm. (3R)-3-Hydroxybutanoyl-[acyl-carrier-protein] hydro-lyase|3-hydroxyacyl-[acyl-carrier-protein] dehydratase (n-C12:0)|3hydroxyacyl-acp dehydratase (c12:0) (EC 4.2.1.59), encoded by COBRAProtein576 [BMD_5123].
- NADH + H+ + trans-Hexadec-2-enoyl-[acp] -> NAD+ + Hexadecanoyl-[acp] in the cytoplasm. (3R)-3-Hydroxybutanoyl-[acyl-carrier-protein] hydro-lyase|3hydroxyacyl-acp dehydratase (c4:0) (EC 1.3.1.9), encoded by COBRAProtein577 [BMD_3353].
- H+ + NADPH + trans-Hexadec-2-enoyl-[acp] -> NADP+ + Hexadecanoyl-[acp] in the cytoplasm. Dodecanoyl-[acyl-carrier protein]: malonyl-CoA|C-acyltransferase(decarboxylating, oxoacyl- and enoyl-reducing and|thioester-hydrolysing)|enoyl-[acyl-carrier-protein] reductase (NADPH) (n-C12:0) (EC 1.3.1.10), encoded by COBRAProtein577 [BMD_3353].
- (3R)-3-Hydroxydecanoyl-[acyl-carrierprotein] <-> H2O + trans-Dec-2-enoyl-[acp] in the cytoplasm. (3R)-3-Hydroxybutanoyl-[acyl-carrier-protein] hydro-lyase|(3R)-3-Hydroxyoctanoyl-[acyl-carrier-protein] hydro-lyase|3-hydroxyacyl-[acyl-carrier-protein] dehydratase (n-C8:0)|3hydroxyacyl-acp dehydratase (c8:0) (EC 4.2.1.59), encoded by COBRAProtein576 [BMD_5123].
- NADH + H+ + trans-Dec-2-enoyl-[acp] -> NAD+ + Decanoyl-[acp] in the cytoplasm. Hexadecanoyl-[acyl-carrier protein]:malonyl-CoA|C-acyltransferase(decarboxylating, oxoacyl- and enoyl-reducing)|2enoyl-acp reductase (c16:0) (EC 1.3.1.9), encoded by COBRAProtein577 [BMD_3353].
- H+ + NADPH + trans-Dec-2-enoyl-[acp] -> NADP+ + Decanoyl-[acp] in the cytoplasm. Hexanoyl-[acyl-carrier protein]:oxoacyl- and enoyl-reducing and|thioester-hydrolysing)|enoyl-[acyl-carrier-protein] reductase (NADPH) (n-C6:0) (EC 1.3.1.10), encoded by COBRAProtein577 [BMD_3353].
- (3R)-3-Hydroxyoctanoyl-[acyl-carrierprotein] <-> H2O + trans-Oct-2-enoyl-[acp] in the cytoplasm. (3R)-3-Hydroxypalmitoyl-[acyl-carrier-protein] hydro-lyase|3-hydroxyacyl-[acyl-carrier-protein] dehydratase (n-C14:0) (EC 4.2.1.59), encoded by COBRAProtein576 [BMD_5123].
- H+ + NADPH + trans-Oct-2-enoyl-[acp] -> NADP+ + octanoyl-[acyl-carrierprotein] in the cytoplasm. Butyryl-[acyl-carrier protein]:malonyl-CoA|C-acyltransferase(decarboxylating, oxoacyl- and enoyl-reducing and|thioester-hydrolysing)|enoyl-[acyl-carrier-protein] reductase (NADPH) (n-C4:0) (EC 1.3.1.10), encoded by COBRAProtein577 [BMD_3353].
- (3R)-3-Hydroxytetradecanoyl-[acyl-carrierprotein] <-> H2O + trans-Tetradec-2-enoyl-[acp] in the cytoplasm. (3R)-3-Hydroxypalmitoyl-[acyl-carrier-protein]:NADP+ oxidoreductase|3-oxoacyl-[acyl-carrier-protein] reductase (n-C16:0)|3oxoacyl-acp reductase (c16:0) (EC 4.2.1.59), encoded by COBRAProtein576 [BMD_5123].
- NADH + H+ + trans-Tetradec-2-enoyl-[acp] -> NAD+ + Tetradecanoyl-[acp] in the cytoplasm. aldehyde reductase (EC 1.3.1.9), encoded by COBRAProtein577 [BMD_3353].
- H+ + NADPH + trans-Tetradec-2-enoyl-[acp] -> NADP+ + Tetradecanoyl-[acp] in the cytoplasm. Octanoyl-[acyl-carrier protein]:malonyl-CoA|C-acyltransferase(decarboxylating, oxoacyl- and enoyl-reducing and|thioester-hydrolysing)|enoyl-[acyl-carrier-protein] reductase (NADPH) (n-C8:0) (EC 1.3.1.10), encoded by COBRAProtein577 [BMD_3353].
- dTDP-glucose -> L-Alanine + H2O in the cytoplasm. dTDPglucose 4,6-hydro-lyase|dTDPglucose 4,6-dehydratase|dTDP-glucose 4,6-dehydratase|dtdp-glucose 4,6-dehydratase (EC 4.2.1.46), encoded by COBRAProtein19 [BMD_2413].
- H+ + ATP + CoA + Hexadecanoicacid -> AMP + Diphosphate + palmitoyl-CoA(n-C16:0CoA) in the cytoplasm. glycolaldehyde:NAD+ oxidoreductase|Glycolaldehyde dehydrogenase|glycolaldehyde:NAD+ oxidoreductase|GCALDDr|Glycolaldehydedehydrogenase|glycolaldehyde dehydrogenase (EC 6.2.1.3), encoded by COBRAProtein1104 [BMD_0612] or COBRAProtein1106 [BMD_4716] or COBRAProtein1108 [BMD_4910] or COBRAProtein1105 [BMD_2317] or COBRAProtein1107 [BMD_4720].
- H+ + ATP + CoA + fa1 -> AMP + Diphosphate + fa1coa in the cytoplasm. FACOAL150(anteiso)|fatty-acid--CoA ligase (anteiso-C15:0) (EC 6.2.1.3), encoded by COBRAProtein1104 [BMD_0612] or COBRAProtein1105 [BMD_2317] or COBRAProtein1107 [BMD_4720].
- H+ + ATP + CoA + fa4 -> AMP + Diphosphate + fa4coa in the cytoplasm. FACOAL150(ISO)|fatty-acid--CoA ligase (Iso-C15:0) (EC 6.2.1.3), encoded by COBRAProtein1104 [BMD_0612] or COBRAProtein1105 [BMD_2317] or COBRAProtein1107 [BMD_4720].
- H+ + ATP + CoA + fa3 -> AMP + Diphosphate + fa3coa in the cytoplasm. FACOAL160(ISO)|fatty-acid--CoA ligase (Iso-C16:0) (EC 6.2.1.3), encoded by COBRAProtein1104 [BMD_0612] or COBRAProtein1105 [BMD_2317] or COBRAProtein1107 [BMD_4720].
- H+ + ATP + CoA + fa6 -> AMP + Diphosphate + fa6coa in the cytoplasm. FACOAL170(anteiso)|fatty-acid--CoA ligase (anteiso-C17:0) (EC 6.2.1.3), encoded by COBRAProtein1104 [BMD_0612] or COBRAProtein1105 [BMD_2317] or COBRAProtein1107 [BMD_4720].
- H+ + ATP + CoA + fa12 -> AMP + Diphosphate + fa12coa in the cytoplasm. FACOAL170(ISO)|fatty-acid--CoA ligase (Iso-C17:0) (EC 6.2.1.3), encoded by COBRAProtein1104 [BMD_0612] or COBRAProtein1105 [BMD_2317] or COBRAProtein1107 [BMD_4720].
- H+ + ATP + CoA + fa11 -> AMP + Diphosphate + fa11coa in the cytoplasm. GGTT|geranylgeranyltranstransferase (EC 6.2.1.3), encoded by COBRAProtein1104 [BMD_0612] or COBRAProtein1105 [BMD_2317] or COBRAProtein1107 [BMD_4720].
- O2 + 2 2-Methylbutanoyl-CoA -> 2 H2O + 2 FAD in the cytoplasm. (S)-2-methylbutanoyl-CoA:oxygen 2,3-oxidoreductase|acyl-CoA dehydrogenase (2-methylbutnoyl-CoA), no gene assigned.
- BGAL -> D-Galactose in the cytoplasm. galactose mutarotase (EC 5.1.3.3), encoded by COBRAProtein1077 [BMD_1850].
- H+ [cytoplasm] + Starch(n) [cytoplasm] -> H+_e [extracellular] + Starch_e [extracellular]. TrSTAR, encoded by (COBRAProtein860 [BMD_1425] and COBRAProtein861 [BMD_1426] and COBRAProtein862 [BMD_1427]) or (COBRAProtein863 [BMD_2369] and COBRAProtein864 [BMD_2370] and COBRAProtein865 [BMD_2371]) or (COBRAProtein866 [BMD_2738] and COBRAProtein867 [BMD_2739] and COBRAProtein868 [BMD_2740]) or (COBRAProtein869 [BMD_2829] and COBRAProtein870 [BMD_2830] and COBRAProtein871 [BMD_2831]) or COBRAProtein859 [BMD_0606].
- D-xylulose <-> D-Xylose in the cytoplasm. xylose isomerase (EC 5.3.1.5), encoded by COBRAProtein318 [BMD_1858].
- H+ + NADPH + D-Xylose <-> NADP+ + Xylitol in the cytoplasm. aldehyde reductase (Xylitol) (EC 1.1.1.21), no gene assigned.
- NAD+ + Xylitol <-> NADH + H+ + D-xylulose in the cytoplasm. Sorbitol dehydrogenase (EC 1.1.1.14), encoded by COBRAProtein325 [BMD_3588].
Boundary reactions, extracellular, both ways: D-Glucose_e; Calcium_e; H2O_e; O2_e; Ammonia; Potassium_e; Magnesium_e; Fe2+_e; H+_e; Orthophosphate_e; Shikimate3-phosphate_e.
Boundary reactions, extracellular, leaves the system: CO2_e; Riboflavin_e; (R)-3-Hydroxybutanoate_e; Urea.